One subsystem of AGORA 1.03 Faecalibacterium prausnitzii SL3/3, a genome-scale metabolic model of Faecalibacterium prausnitzii SL3/3: 11 reactions and 7 genes.

1. 3-aminobutyryl-CoA ammonia-lyase
   L-3-Aminobutyryl-CoA + H+ -> crotonoyl-CoA(4-) + Ammonium  (cytosol)
   Genes: g.2830.peg.1706

2. Lysine biosynthesis AAA pathway 2/AcetylCoA to Lysine
   N2-Acetyl-L-aminoadipyl-delta-phosphate + NADPH -> N2-Acetyl-L-aminoadipate semialdehyde + NADP+ + phosphate  (cytosol)
   Genes: g.2830.peg.2841

3. N-acetyl-L,L-diaminopimelate deacetylase, EC 3.5.1.47
   H2O + N6-Acetyl-LL-2,6-diaminoheptanedioate <-> LL-2,6-Diaminoheptanedioate + acetate  (cytosol)
   Genes: g.2830.peg.1476

4. L,L-diaminopimelate aminotransferase
   LL-2,6-Diaminoheptanedioate + 2-Oxoglutarate <-> L-glutamate(1-) + H2O + H+ + 2,3,4,5-Tetrahydrodipicolinate  (cytosol)
   Genes: g.2830.peg.1213

5. 2,3,4,5-Tetrahydrodipicolinate conversion to L-2-Amino-6-oxopimelate (spontaneous)
   H2O + H+ + 2,3,4,5-Tetrahydrodipicolinate -> L-2-Amino-6-oxopimelate  (cytosol)

6. L-2-Amino-6-oxopimelate conversion to 2,3,4,5-Tetrahydrodipicolinate (spontaneous)
   L-2-Amino-6-oxopimelate -> H2O + H+ + 2,3,4,5-Tetrahydrodipicolinate  (cytosol)
   Genes: unknown gene

7. diaminopimelate epimerase, EC 5.1.1.7
   LL-2,6-Diaminoheptanedioate <-> meso-2,6-Diaminoheptanedioate  (cytosol)
   Genes: g.2830.peg.1117

8. diaminopimelate decarboxylase, EC 4.1.1.20
   meso-2,6-Diaminoheptanedioate + H+ -> CO2 + L-lysinium(1+)  (cytosol)
   Genes: g.2830.peg.1506

9. lysine decarboxylase, EC 4.1.1.18
   H+ + L-lysinium(1+) -> 1,5-Diaminopentane + CO2  (cytosol)
   Genes: g.2830.peg.1746

10. dihydrodipicolinate synthase
   L-Aspartate 4-semialdehyde + pyruvate -> 2,3-Dihydrodipicolinate + 2 H2O + H+  (cytosol)

11. dihydrodipicolinate reductase (NADPH), EC 1.3.1.26
   2,3-Dihydrodipicolinate + H+ + NADPH -> NADP+ + 2,3,4,5-Tetrahydrodipicolinate  (cytosol)

Genes: g.2830.peg.1213, g.2830.peg.1706, g.2830.peg.2841, g.2830.peg.1476, g.2830.peg.1506, g.2830.peg.1117, g.2830.peg.1746

Subsystem: Lysine metabolism